One subsystem of Path2Models BMID000000142401, a genome-scale metabolic model of Staphylococcus pseudintermedius (strain ED99): 1 reaction and 1 gene.
The model assigns no subsystems; reactions are grouped by the KEGG pathway of their KEGG reaction, so a group may be only a fragment of its pathway. Arrows are two-way because the pipeline did not curate directions.

reaction | equation | compartment | EC | gene rule | PMID
(1S,2R)-1-C-(indol-3-yl)glycerol 3-phosphate D-glyceraldehyde-3-phosphate-lyase | indole + D-glyceraldehyde 3-phosphate ⇌ (1S,2R)-1-C-(indol-3-yl)glycerol 3-phosphate(2-) | intracellular | 4.1.2.8, 4.2.1.20 | SPSE_0340 | -

Subsystem: Benzoxazinoid biosynthesis